Alanine, aspartate and glutamate metabolism - Salmonella enterica subsp. enterica serovar Enteritidis EC20090332
KEGG pathway senv00250
Organism: Salmonella enterica subsp. enterica serovar Enteritidis EC20090332 (Prokaryotes > Bacteria > Enterobacteria > Salmonella)
Derived from the reference map by orthology, which does not show that the pathway is active here.
Class: Metabolism > Amino acid metabolism

GABA (gamma-Aminobutyrate) shunt (module M00027, partly present)
(1) L-Glutamate => 4-Aminobutanoate. Reaction R00261. No gene is listed for this step.
(2) 4-Aminobutanoate <=> Succinate semialdehyde. 4-Aminobutanoate + 2-Oxoglutarate <=> Succinate semialdehyde + L-Glutamate (R01648, EC 2.6.1.19). Catalysed by 4-aminobutyrate aminotransferase / (S)-3-amino-2-methylpropionate transaminase / 5-aminovalerate transaminase: AU39_13385.
(3) Succinate semialdehyde => Succinate. Succinate semialdehyde + NAD+ + H2O <=> Succinate + NADH + H+ (R00713, EC 1.2.1.16, 1.2.1.24). Catalysed by succinate-semialdehyde dehydrogenase / glutarate-semialdehyde dehydrogenase: AU39_22110, gabD (AU39_13380); succinate-semialdehyde dehydrogenase: AU39_07895. Alternatively: Succinate semialdehyde + NADP+ + H2O <=> Succinate + NADPH + H+ (R00714, EC 1.2.1.16, 1.2.1.79). Catalysed by succinate-semialdehyde dehydrogenase / glutarate-semialdehyde dehydrogenase: AU39_22110, gabD; succinate-semialdehyde dehydrogenase: AU39_07895.

Further reactions
L-Glutamate <=> Ammonia + 2-Oxoglutarate. L-Glutamate + NAD+ + H2O <=> 2-Oxoglutarate + Ammonia + NADH + H+ (R00243, EC 1.4.1.3). Catalysed by glutamate dehydrogenase (NAD(P)+): AU39_06375.
L-Glutamate <=> Ammonia + 2-Oxoglutarate. L-Glutamate + NADP+ + H2O <=> 2-Oxoglutarate + Ammonia + NADPH + H+ (R00248, EC 1.4.1.13, 1.4.1.3, 1.4.1.4). Catalysed by glutamate dehydrogenase (NAD(P)+): AU39_06375; glutamate dehydrogenase (NADP+): AU39_09035; glutamate synthase (NADPH) large chain: gltB (AU39_16320); glutamate synthase (NADPH) small chain: AU39_16325.
L-Glutamine + 2-Oxoglutarate => L-Glutamate. 2 L-Glutamate + NADP+ <=> L-Glutamine + 2-Oxoglutarate + NADPH + H+ (R00114, EC 1.4.1.13). Catalysed by glutamate synthase (NADPH) large chain: gltB; glutamate synthase (NADPH) small chain: AU39_16325.
L-Glutamate => L-Glutamine. ATP + L-Glutamate + Ammonia <=> ADP + Orthophosphate + L-Glutamine (R00253, EC 6.3.1.2). Catalysed by glutamine synthetase: glnA (AU39_19655).
L-Glutamine => Ammonia + L-Glutamate. L-Glutamine + H2O <=> L-Glutamate + Ammonia (R00256, EC 3.5.1.2, 6.3.5.5). Catalysed by glutaminase: AU39_07890; carbamoyl-phosphate synthase large subunit: carB (AU39_00330); carbamoyl-phosphate synthase small subunit: AU39_00325.
L-Glutamine => Carbamoyl phosphate. 2 ATP + L-Glutamine + HCO3- + H2O <=> 2 ADP + Orthophosphate + L-Glutamate + Carbamoyl phosphate (R00575, EC 6.3.5.5). Catalysed by carbamoyl-phosphate synthase large subunit: carB; carbamoyl-phosphate synthase small subunit: AU39_00325.
2-Oxoglutaramate => 2-Oxoglutarate. 2-Oxoglutaramate + H2O <=> 2-Oxoglutarate + Ammonia (R00269, EC 3.5.1.3). Catalysed by omega-amidase: AU39_01480.
L-Glutamine => D-Glucosamine 6-phosphate. L-Glutamine + D-Fructose 6-phosphate <=> L-Glutamate + D-Glucosamine 6-phosphate (R00768, EC 2.6.1.16). Catalysed by glutamine---fructose-6-phosphate transaminase (isomerizing): AU39_18950.
L-Glutamine => 5-Phosphoribosylamine. 5-Phosphoribosylamine + Diphosphate + L-Glutamate <=> L-Glutamine + 5-Phospho-alpha-D-ribose 1-diphosphate + H2O (R01072, EC 2.4.2.14). Catalysed by amidophosphoribosyltransferase: AU39_11865.
(S)-1-Pyrroline-5-carboxylate <=> L-Glutamate. (S)-1-Pyrroline-5-carboxylate + NAD+ + 2 H2O <=> L-Glutamate + NADH + H+ (R00707, EC 1.2.1.88). Catalysed by RHH-type transcriptional regulator, proline utilization regulon repressor / proline dehydrogenase / delta 1-pyrroline-5-carboxylate dehydrogenase: putA (AU39_05075).
(S)-1-Pyrroline-5-carboxylate <=> L-Glutamate. (S)-1-Pyrroline-5-carboxylate + NADP+ + 2 H2O <=> L-Glutamate + NADPH + H+ (R00708, EC 1.2.1.88). Catalysed by RHH-type transcriptional regulator, proline utilization regulon repressor / proline dehydrogenase / delta 1-pyrroline-5-carboxylate dehydrogenase: putA.
L-Alanine <=> Pyruvate. L-Alanine + 2-Oxoglutarate <=> Pyruvate + L-Glutamate (R00258, EC 2.6.1.2). Catalysed by alanine-synthesizing transaminase: AU39_11705.
2-Oxosuccinamate => Oxaloacetate. 2-Oxosuccinamate + H2O <=> Oxaloacetate + Ammonia (R00348, EC 3.5.1.3). Catalysed by omega-amidase: AU39_01480.
L-Aspartate <=> Oxaloacetate. L-Aspartate + 2-Oxoglutarate <=> Oxaloacetate + L-Glutamate (R00355, EC 2.6.1.1). Catalysed by aspartate aminotransferase: AU39_04665.
L-Aspartate => Oxaloacetate. L-Aspartate + H2O + Oxygen <=> Oxaloacetate + Ammonia + Hydrogen peroxide (R00357, EC 1.4.3.16). Catalysed by L-aspartate oxidase: AU39_13015.
L-Aspartate => L-Asparagine. ATP + L-Aspartate + Ammonia <=> AMP + Diphosphate + L-Asparagine (R00483, EC 6.3.1.1). Catalysed by aspartate--ammonia ligase: AU39_19040.
L-Asparagine => L-Aspartate. L-Asparagine + H2O <=> L-Aspartate + Ammonia (R00485, EC 3.5.1.1). Catalysed by L-asparaginase: ansA (AU39_09060), AU39_17650, ansB (AU39_14990); L-asparaginase / beta-aspartyl-peptidase: AU39_04105.
L-Aspartate => Fumarate. L-Aspartate <=> Fumarate + Ammonia (R00490, EC 4.3.1.1). Catalysed by aspartate ammonia-lyase: aspA (AU39_21190).
L-Aspartate <=> D-Aspartate (R00491, EC 5.1.1.13). Catalysed by aspartate racemase: AU39_22065.
L-Aspartate <=> L-Asparagine. ATP + L-Aspartate + L-Glutamine + H2O <=> AMP + Diphosphate + L-Asparagine + L-Glutamate (R00578, EC 6.3.5.4). Catalysed by asparagine synthase (glutamine-hydrolysing): asnB (AU39_03320).
L-Aspartate => N6-(1,2-Dicarboxyethyl)-AMP. GTP + IMP + L-Aspartate <=> GDP + Orthophosphate + N6-(1,2-Dicarboxyethyl)-AMP (R01135, EC 6.3.4.4). Catalysed by adenylosuccinate synthase: AU39_21390.
N6-(1,2-Dicarboxyethyl)-AMP => Fumarate. N6-(1,2-Dicarboxyethyl)-AMP <=> Fumarate + AMP (R01083, EC 4.3.2.2). Catalysed by adenylosuccinate lyase: AU39_09420.
L-Aspartate => N-Carbamoyl-L-aspartate. Carbamoyl phosphate + L-Aspartate <=> Orthophosphate + N-Carbamoyl-L-aspartate (R01397, EC 2.1.3.2). Catalysed by aspartate carbamoyltransferase catalytic subunit: AU39_21765; aspartate carbamoyltransferase regulatory subunit: AU39_21760.
L-Aspartate => N-(L-Arginino)succinate. ATP + L-Citrulline + L-Aspartate <=> AMP + Diphosphate + N-(L-Arginino)succinate (R01954, EC 6.3.4.5). Catalysed by argininosuccinate synthase: AU39_16105.
N-(L-Arginino)succinate => Fumarate. N-(L-Arginino)succinate <=> Fumarate + L-Arginine (R01086, EC 4.3.2.1). Catalysed by argininosuccinate lyase: AU39_20285.

Compounds on the reference map, across all species
Ammonia; Pyruvate; L-Glutamate; 2-Oxoglutarate; Oxaloacetate; L-Alanine; Succinate; L-Aspartate; L-Glutamine; Fumarate; L-Asparagine; Citrate; Carbamoyl phosphate; Succinate semialdehyde; 4-Aminobutanoate; D-Glucosamine 6-phosphate; D-Aspartate; N-Carbamoyl-L-aspartate; 2-Oxoglutaramate; N-Acetyl-L-aspartate; 2-Oxosuccinamate; 5-Phosphoribosylamine; N-(L-Arginino)succinate; N6-(1,2-Dicarboxyethyl)-AMP; (S)-1-Pyrroline-5-carboxylate; N-Acetylaspartylglutamate; beta-Citryl-L-glutamate; N-Acetylaspartylglutamylglutamate

Related pathways
Glycolysis / Gluconeogenesis; Citrate cycle (TCA cycle); Arginine biosynthesis; Purine metabolism; Pyrimidine metabolism; Glycine, serine and threonine metabolism; Monobactam biosynthesis; Lysine biosynthesis; Arginine and proline metabolism; Histidine metabolism; beta-Alanine metabolism; Cyanoamino acid metabolism; D-Amino acid metabolism; Glutathione metabolism; Amino sugar and nucleotide sugar metabolism; Pyruvate metabolism; Glyoxylate and dicarboxylate metabolism; Butanoate metabolism; C5-Branched dibasic acid metabolism; Nicotinate and nicotinamide metabolism; Pantothenate and CoA biosynthesis; Porphyrin metabolism; Nitrogen metabolism
